xanthine and xanthosine salvage in an organism or community that the file does not name
Subsystem of azospira_genomic (mishakula-group/community_sampling), a genome-scale metabolic model of an organism or community that the file does not name. It holds 13 reactions and 2 genes.
The model file names no subsystems; reactions are grouped by the subsystem or pathway that their identifiers have in BiGG, VMH, KEGG or MetaCyc, so a group may be only a fragment of its pathway.

1. Adenosine:phosphate alpha-D-ribosyltransferase, EC 2.4.2.1
   Phosphate0 [oryzae_c] + Adenosine0 [oryzae_c] + 0.01 oryzae_PUNP1_oryzae_c upper bound [fraction_reaction] <-> Adenine0 [oryzae_c] + Ribose 1-phosphate0 [oryzae_c] + 0.01 oryzae_PUNP1_oryzae_c lower bound [fraction_reaction]
   Genes: oryzae_NC_016616_1_2683245_2683955

2. Deoxyadenosine:orthophosphate ribosyltransferase, EC 2.4.2.1
   Phosphate0 [oryzae_c] + Deoxyadenosine0 [oryzae_c] + 0.01 oryzae_PUNP2_oryzae_c upper bound [fraction_reaction] <-> Adenine0 [oryzae_c] + deoxyribose-1-phosphate0 [oryzae_c] + 0.01 oryzae_PUNP2_oryzae_c lower bound [fraction_reaction]
   Genes: oryzae_NC_016616_1_2683245_2683955

3. Deoxyguanosine:orthophosphate ribosyltransferase, EC 2.4.2.1
   Phosphate0 [oryzae_c] + Deoxyguanosine0 [oryzae_c] + 0.01 oryzae_PUNP4_oryzae_c upper bound [fraction_reaction] <-> Guanine0 [oryzae_c] + deoxyribose-1-phosphate0 [oryzae_c] + 0.01 oryzae_PUNP4_oryzae_c lower bound [fraction_reaction]
   Genes: oryzae_NC_016616_1_2683245_2683955

4. deoxyuridine:orthophosphate 2-deoxy-D-ribosyltransferase, EC 2.4.2.1
   Phosphate0 [oryzae_c] + Deoxyuridine0 [oryzae_c] + 0.01 oryzae_DURIPP_oryzae_c upper bound [fraction_reaction] <-> Uracil0 [oryzae_c] + deoxyribose-1-phosphate0 [oryzae_c] + 0.01 oryzae_DURIPP_oryzae_c lower bound [fraction_reaction]
   Genes: oryzae_NC_016616_1_2683245_2683955

5. Deoxyinosine:orthophosphate ribosyltransferase, EC 2.4.2.1
   Phosphate0 [oryzae_c] + Deoxyinosine0 [oryzae_c] + 0.01 oryzae_PUNP6_oryzae_c upper bound [fraction_reaction] <-> HYXN0 [oryzae_c] + deoxyribose-1-phosphate0 [oryzae_c] + 0.01 oryzae_PUNP6_oryzae_c lower bound [fraction_reaction]
   Genes: oryzae_NC_016616_1_2683245_2683955

6. inosine:phosphate alpha-D-ribosyltransferase, EC 2.4.2.1
   Phosphate0 [oryzae_c] + Inosine0 [oryzae_c] + 0.01 oryzae_PUNP5_oryzae_c upper bound [fraction_reaction] <-> Ribose 1-phosphate0 [oryzae_c] + HYXN0 [oryzae_c] + 0.01 oryzae_PUNP5_oryzae_c lower bound [fraction_reaction]
   Genes: oryzae_NC_016616_1_2683245_2683955

7. guanosine:phosphate alpha-D-ribosyltransferase, EC 2.4.2.1
   Phosphate0 [oryzae_c] + Guanosine0 [oryzae_c] + 0.01 oryzae_PUNP3_oryzae_c upper bound [fraction_reaction] <-> Ribose 1-phosphate0 [oryzae_c] + Guanine0 [oryzae_c] + 0.01 oryzae_PUNP3_oryzae_c lower bound [fraction_reaction]
   Genes: oryzae_NC_016616_1_2683245_2683955

8. GMP:diphosphate 5-phospho-alpha-D-ribosyltransferase, EC 2.4.2.7
   PRPP0 [oryzae_c] + Guanine0 [oryzae_c] + 0.01 oryzae_GPAR_oryzae_c lower bound [fraction_reaction] -> PPi0 [oryzae_c] + H+0 [oryzae_c] + GMP0 [oryzae_c]
   Genes: oryzae_NC_016616_1_2863028_2863546

9. purine-nucleoside:phosphate ribosyltransferase, EC 2.4.2.1
   Phosphate0 [oryzae_c] + Nebularine0 [oryzae_c] + 0.01 oryzae_PUNP8_oryzae_c upper bound [fraction_reaction] <-> Ribose 1-phosphate0 [oryzae_c] + Purine0 [oryzae_c] + 0.01 oryzae_PUNP8_oryzae_c lower bound [fraction_reaction]
   Genes: oryzae_NC_016616_1_2683245_2683955

10. N-Ribosylnicotinamide:orthophosphate ribosyltransferase, EC 2.4.2.1
   Phosphate0 [oryzae_c] + N-Ribosylnicotinamide0 [oryzae_c] + 0.01 oryzae_PNP_oryzae_c upper bound [fraction_reaction] -> H+0 [oryzae_c] + Ribose 1-phosphate0 [oryzae_c] + Nicotinamide0 [oryzae_c]
   Genes: oryzae_NC_016616_1_2683245_2683955

11. Nicotinate D-ribonucleoside:orthophosphate ribosyltransferase, EC 2.4.2.1
   Phosphate0 [oryzae_c] + Nicotinate D-ribonucleoside0 [oryzae_c] + 0.01 oryzae_NP1_oryzae_c upper bound [fraction_reaction] -> H+0 [oryzae_c] + Ribose 1-phosphate0 [oryzae_c] + Niacin0 [oryzae_c]
   Genes: oryzae_NC_016616_1_2683245_2683955

12. Xanthosine:orthophosphate ribosyltransferase, EC 2.4.2.1
   Phosphate0 [oryzae_c] + Xanthosine0 [oryzae_c] + 0.01 oryzae_PUNP7_oryzae_c upper bound [fraction_reaction] -> Ribose 1-phosphate0 [oryzae_c] + XAN0 [oryzae_c]
   Genes: oryzae_NC_016616_1_2683245_2683955

13. XMP:pyrophosphate phosphoribosyltransferase, EC 2.4.2.8
   PRPP0 [oryzae_c] + XAN0 [oryzae_c] + 0.01 oryzae_XPPT_oryzae_c lower bound [fraction_reaction] -> PPi0 [oryzae_c] + H+0 [oryzae_c] + XMP0 [oryzae_c]

Genes: oryzae_NC_016616_1_2863028_2863546, oryzae_NC_016616_1_2683245_2683955